ecYeastGEM_batch (CellFactory-ecYeastGEM) (daiki-ida/FastKnock): Transport (part 34 of 35)
Organism: Saccharomyces cerevisiae S288C
4745 reactions and 582 genes.
The model file names no subsystems; reactions are grouped by the subsystem or pathway that their identifiers have in BiGG, VMH, KEGG or MetaCyc, so a group may be only a fragment of its pathway.

reaction | equation | compartment | EC | gene rule | PMID
L-proline transport | L-proline [cytoplasm] => L-proline [mitochondrion] | several | - | - | -
L-proline transport (reversible) | L-proline [mitochondrion] => L-proline [cytoplasm] | several | - | - | -
L-proline transport (reversible) | H+ [cytoplasm] + L-proline [cytoplasm] => H+ [extracellular] + L-proline [extracellular] | several | - | GAP1 [YKR039W] or PUT4 [YOR348C] | -
proline oxidase (NAD) (No1) | FAD [mitochondrion] + L-proline [mitochondrion] + 8.2919e-06 prot_P09368 [cytoplasm] => 1-pyrroline-5-carboxylate [mitochondrion] + FADH2 [mitochondrion] | several | - | PUT1 [YLR142W] | -
L-proline:tRNA(Pro) ligase (AMP-forming) (No1) | ATP [mitochondrion] + L-proline [mitochondrion] + tRNA(Pro) [mitochondrion] + 4.9603e-05 prot_P39965 [cytoplasm] => AMP [mitochondrion] + diphosphate [mitochondrion] + Pro-tRNA(Pro) [mitochondrion] | several | - | AIM10 [YER087W] | -
L-threonine transport | H+ [extracellular] + L-threonine [extracellular] => H+ [cytoplasm] + L-threonine [cytoplasm] | several | - | TAT1 [YBR069C] or AGP1 [YCL025C] or BAP3 [YDR046C] or GNP1 [YDR508C] or GAP1 [YKR039W] | -
threonine transport | L-threonine [cytoplasm] => L-threonine [mitochondrion] | several | - | GNP1 [YDR508C] | -
L-threonine deaminase (No1) | L-threonine [mitochondrion] + 9.6787e-07 prot_P00927 [cytoplasm] => 2-oxobutanoate [mitochondrion] + ammonium [mitochondrion] | several | - | ILV1 [YER086W] | -
2-oxobutanoate transporter (reversible) | 2-oxobutanoate [mitochondrion] => 2-oxobutanoate [cytoplasm] | several | - | - | -
2-oxobutanoate transporter | 2-oxobutanoate [cytoplasm] => 2-oxobutanoate [mitochondrion] | several | - | - | -
threonyl-tRNA synthetase (No1) | ATP [mitochondrion] + L-threonine [mitochondrion] + tRNA(Thr) [mitochondrion] + 8.3668e-05 prot_P07236 [cytoplasm] => AMP [mitochondrion] + diphosphate [mitochondrion] + Thr-tRNA(Thr) [mitochondrion] | several | - | MST1 [YKL194C] | -
L-threonine transport, vacuoluar | L-threonine [cytoplasm] => L-threonine [vacuole] | several | - | - | -
L-threonine transport, vacuoluar (reversible) | L-threonine [vacuole] => L-threonine [cytoplasm] | several | - | - | -
L-threonine transport (reversible) | H+ [cytoplasm] + L-threonine [cytoplasm] => H+ [extracellular] + L-threonine [extracellular] | several | - | TAT1 [YBR069C] or AGP1 [YCL025C] or BAP3 [YDR046C] or GNP1 [YDR508C] or GAP1 [YKR039W] | -
L-tryptophan transport | H+ [extracellular] + L-tryptophan [extracellular] => H+ [cytoplasm] + L-tryptophan [cytoplasm] | several | - | BAP2 [YBR068C] or TAT1 [YBR069C] or BAP3 [YDR046C] or GAP1 [YKR039W] or TAT2 [YOL020W] | -
tryptophan transport | L-tryptophan [cytoplasm] => L-tryptophan [mitochondrion] | several | - | - | -
tryptophanyl-tRNA synthetase (No1) | ATP [mitochondrion] + L-tryptophan [mitochondrion] + tRNA(Trp) [mitochondrion] + 0.00019841 prot_P04803 [cytoplasm] => AMP [mitochondrion] + diphosphate [mitochondrion] + Trp-tRNA(Trp) [mitochondrion] | several | - | MSW1 [YDR268W] | -
L-tryptophan transport (reversible) | H+ [cytoplasm] + L-tryptophan [cytoplasm] => H+ [extracellular] + L-tryptophan [extracellular] | several | - | BAP2 [YBR068C] or TAT1 [YBR069C] or BAP3 [YDR046C] or GAP1 [YKR039W] or TAT2 [YOL020W] | -
nicotinate transport | nicotinate [extracellular] => nicotinate [cytoplasm] | several | - | TNA1 [YGR260W] | -
nicotinate transport | H+ [cytoplasm] + nicotinate [cytoplasm] => H+ [mitochondrion] + nicotinate [mitochondrion] | several | - | - | -
nicotinate transport (reversible) | H+ [mitochondrion] + nicotinate [mitochondrion] => H+ [cytoplasm] + nicotinate [cytoplasm] | several | - | - | -
nicotinate transport (reversible) | nicotinate [cytoplasm] => nicotinate [extracellular] | several | - | TNA1 [YGR260W] | -
NAPRtase (No1) | H+ [mitochondrion] + nicotinate [mitochondrion] + PRPP [mitochondrion] + 0.0011111 prot_P39683 [cytoplasm] => diphosphate [mitochondrion] + nicotinic acid D-ribonucleotide [mitochondrion] | several | - | NPT1 [YOR209C] | -
pantothenate transport | (R)-pantothenate [extracellular] + H+ [extracellular] => (R)-pantothenate [cytoplasm] + H+ [cytoplasm] | several | - | FEN2 [YCR028C] | -
pantothenate transport (reversible) | (R)-pantothenate [cytoplasm] + H+ [cytoplasm] => (R)-pantothenate [extracellular] + H+ [extracellular] | several | - | FEN2 [YCR028C] | -
pentaprenyl diphosphate transport | pentaprenyl diphosphate [cytoplasm] => pentaprenyl diphosphate [mitochondrion] | several | - | - | -
pentaprenyl diphosphate transport (reversible) | pentaprenyl diphosphate [mitochondrion] => pentaprenyl diphosphate [cytoplasm] | several | - | - | -
potassium transport | H+ [extracellular] + potassium [extracellular] => H+ [cytoplasm] + potassium [cytoplasm] | several | - | NHX1 [YDR456W] or TRK1 [YJL129C] | -
potassium transport (reversible) | H+ [cytoplasm] + potassium [cytoplasm] => H+ [extracellular] + potassium [extracellular] | several | - | NHX1 [YDR456W] or TRK1 [YJL129C] | -
Vacuolar cation-chloride cotransporter 1 (Vacuolar homolog of CCC family protein 1) (reversible) | potassium [cytoplasm] + sodium [cytoplasm] + chloride [cytoplasm] => sodium [vacuole] + potassium [vacuole] + chloride [vacuole] | several | - | VHC1 [YBR235W] | -
Vacuolar cation-chloride cotransporter 1 (Vacuolar homolog of CCC family protein 1) | sodium [vacuole] + potassium [vacuole] + chloride [vacuole] => potassium [cytoplasm] + sodium [cytoplasm] + chloride [cytoplasm] | several | - | VHC1 [YBR235W] | -
Anion/proton exchange transporter GEF1 (CLC protein GEF1) (ClC-A) (ClC-Y1) (Voltage-gated chloride channel) [Cleaved into: GEF1 N-terminal; GEF1 C-terminal] (reversible) | chloride [cytoplasm] => chloride [Golgi] | several | - | GEF1 [YJR040W] | -
Anion/proton exchange transporter GEF1 (CLC protein GEF1) (ClC-A) (ClC-Y1) (Voltage-gated chloride channel) [Cleaved into: GEF1 N-terminal; GEF1 C-terminal] | chloride [Golgi] => chloride [cytoplasm] | several | - | GEF1 [YJR040W] | -
chloride transport (reversible) | chloride [cytoplasm] => chloride [extracellular] | several | - | BOR1 [YNL275W] | -
chloride transport | chloride [extracellular] => chloride [cytoplasm] | several | - | BOR1 [YNL275W] | -
putrescine transport | H+ [cytoplasm] + putrescine [extracellular] => H+ [extracellular] + putrescine [cytoplasm] | several | - | TPO1 [YLL028W] or TPO4 [YOR273C] | -
putrescine transport | H+ [vacuole] + putrescine [cytoplasm] => H+ [cytoplasm] + putrescine [vacuole] | several | - | TPO1 [YLL028W] or TPO4 [YOR273C] | -
putrescine transport (reversible) | H+ [cytoplasm] + putrescine [vacuole] => H+ [vacuole] + putrescine [cytoplasm] | several | - | TPO1 [YLL028W] or TPO4 [YOR273C] | -
putrescine transport (reversible) | H+ [extracellular] + putrescine [cytoplasm] => H+ [cytoplasm] + putrescine [extracellular] | several | - | TPO1 [YLL028W] or TPO4 [YOR273C] | -
pyridoxine symport | H+ [extracellular] + pyridoxine [extracellular] => H+ [cytoplasm] + pyridoxine [cytoplasm] | several | - | TPN1 [YGL186C] | -
pyridoxine symport (reversible) | H+ [cytoplasm] + pyridoxine [cytoplasm] => H+ [extracellular] + pyridoxine [extracellular] | several | - | TPN1 [YGL186C] | -
spermidine transport | H+ [cytoplasm] + spermidine [extracellular] => H+ [extracellular] + spermidine [cytoplasm] | several | - | AGP2 [YBR132C] or DUR3 [YHL016C] or GAP1 [YKR039W] or TPO1 [YLL028W] or TPO4 [YOR273C] or SAM3 [YPL274W] | -
spermidine transport | H+ [vacuole] + spermidine [cytoplasm] => H+ [cytoplasm] + spermidine [vacuole] | several | - | TPO1 [YLL028W] or TPO4 [YOR273C] | -
spermidine transport (reversible) | H+ [cytoplasm] + spermidine [vacuole] => H+ [vacuole] + spermidine [cytoplasm] | several | - | TPO1 [YLL028W] or TPO4 [YOR273C] | -
spermidine transport (reversible) | H+ [extracellular] + spermidine [cytoplasm] => H+ [cytoplasm] + spermidine [extracellular] | several | - | AGP2 [YBR132C] or DUR3 [YHL016C] or GAP1 [YKR039W] or TPO1 [YLL028W] or TPO4 [YOR273C] or SAM3 [YPL274W] | -
deoxyhypusine synthase, cytosolic/mitochondrial (No1) | H2O [cytoplasm] + spermidine [cytoplasm] + ubiquinone-6 [mitochondrion] + 0.018519 prot_P38791 [cytoplasm] => 4-aminobutanal [cytoplasm] + trimethylenediamine [cytoplasm] + ubiquinol-6 [mitochondrion] | several | - | DYS1 [YHR068W] | -
4-aminobutanal transport | 4-aminobutanal [cytoplasm] => 4-aminobutanal [mitochondrion] | several | - | - | -
4-aminobutanal transport (reversible) | 4-aminobutanal [mitochondrion] => 4-aminobutanal [cytoplasm] | several | - | - | -
Aminobutyraldehyde dehydrogenase (No1) | 4-aminobutanal [mitochondrion] + H2O [mitochondrion] + NAD [mitochondrion] + 3.9085e-06 prot_P46367 [cytoplasm] => gamma-aminobutyrate [mitochondrion] + 2 H+ [mitochondrion] + NADH [mitochondrion] | several | - | ALD4 [YOR374W] | -
spermine transport | H+ [cytoplasm] + spermine [extracellular] => H+ [extracellular] + spermine [cytoplasm] | several | - | TPO2 [YGR138C] or TPO1 [YLL028W] or TPO4 [YOR273C] or TPO3 [YPR156C] | -
spermine transport | H+ [vacuole] + spermine [cytoplasm] => H+ [cytoplasm] + spermine [vacuole] | several | - | TPO2 [YGR138C] or TPO1 [YLL028W] or TPO4 [YOR273C] or TPO3 [YPR156C] | -
spermine transport (reversible) | H+ [cytoplasm] + spermine [vacuole] => H+ [vacuole] + spermine [cytoplasm] | several | - | TPO2 [YGR138C] or TPO1 [YLL028W] or TPO4 [YOR273C] or TPO3 [YPR156C] | -
spermine transport (reversible) | H+ [extracellular] + spermine [cytoplasm] => H+ [cytoplasm] + spermine [extracellular] | several | - | TPO2 [YGR138C] or TPO1 [YLL028W] or TPO4 [YOR273C] or TPO3 [YPR156C] | -
succinate transport | phosphate [mitochondrion] + succinate [cytoplasm] => phosphate [cytoplasm] + succinate [mitochondrion] | several | - | DIC1 [YLR348C] | -
taurine transport | taurine [cytoplasm] => taurine [extracellular] | several | - | - | -
taurine transport (reversible) | taurine [extracellular] => taurine [cytoplasm] | several | - | - | -
urea transport | 2 H+ [extracellular] + urea [extracellular] => 2 H+ [cytoplasm] + urea [cytoplasm] | several | - | DUR3 [YHL016C] | -
urea transport (reversible) | 2 H+ [cytoplasm] + urea [cytoplasm] => 2 H+ [extracellular] + urea [extracellular] | several | - | DUR3 [YHL016C] | -
trehalose transporter | H+ [cytoplasm] + trehalose [cytoplasm] => H+ [extracellular] + trehalose [extracellular] | several | - | MAL11 [YGR289C] | -
trehalose transporter (reversible) | H+ [extracellular] + trehalose [extracellular] => H+ [cytoplasm] + trehalose [cytoplasm] | several | - | MAL11 [YGR289C] | -
trehalose vacuolar transport | trehalose [cytoplasm] => trehalose [vacuole] | several | - | - | -
trehalose vacuolar transport (reversible) | trehalose [vacuole] => trehalose [cytoplasm] | several | - | - | -
2-methylbutanal transport | 2-methylbutanal [cytoplasm] => 2-methylbutanal [extracellular] | several | - | - | -
2-methylbutanal transport (reversible) | 2-methylbutanal [extracellular] => 2-methylbutanal [cytoplasm] | several | - | - | -
2-methylbutanal transport | 2-methylbutanal [cytoplasm] => 2-methylbutanal [mitochondrion] | several | - | - | -
2-methylbutanal transport (reversible) | 2-methylbutanal [mitochondrion] => 2-methylbutanal [cytoplasm] | several | - | - | -
2-methylpropanal transport | isobutyraldehyde [cytoplasm] => isobutyraldehyde [extracellular] | several | - | - | -
2-methylpropanal transport (reversible) | isobutyraldehyde [extracellular] => isobutyraldehyde [cytoplasm] | several | - | - | -
2-methylpropanal transport | isobutyraldehyde [cytoplasm] => isobutyraldehyde [mitochondrion] | several | - | - | -
2-methylpropanal transport (reversible) | isobutyraldehyde [mitochondrion] => isobutyraldehyde [cytoplasm] | several | - | - | -
3-carboxy-4-methyl-2-oxopentanoate transport | (2S)-2-isopropyl-3-oxosuccinate [cytoplasm] => (2S)-2-isopropyl-3-oxosuccinate [mitochondrion] | several | - | - | -
3-carboxy-4-methyl-2-oxopentanoate transport (reversible) | (2S)-2-isopropyl-3-oxosuccinate [mitochondrion] => (2S)-2-isopropyl-3-oxosuccinate [cytoplasm] | several | - | - | -
2-oxo-4-methyl-3-carboxypentanoate decarboxylation (No1) | (2S)-2-isopropyl-3-oxosuccinate [mitochondrion] + H+ [mitochondrion] + 2.2474e-07 prot_P38891 [cytoplasm] => 4-methyl-2-oxopentanoate [mitochondrion] + carbon dioxide [mitochondrion] | several | - | BAT1 [YHR208W] | -
3-methylbutanal transport | 3-methylbutanal [cytoplasm] => 3-methylbutanal [extracellular] | several | - | - | -
3-methylbutanal transport (reversible) | 3-methylbutanal [extracellular] => 3-methylbutanal [cytoplasm] | several | - | - | -
3-methylbutanal transport | 3-methylbutanal [cytoplasm] => 3-methylbutanal [mitochondrion] | several | - | - | -
3-methylbutanal transport (reversible) | 3-methylbutanal [mitochondrion] => 3-methylbutanal [cytoplasm] | several | - | - | -
4-aminobenzoate transport | 4-aminobenzoate [cytoplasm] => 4-aminobenzoate [extracellular] | several | - | - | -
4-aminobenzoate transport (reversible) | 4-aminobenzoate [extracellular] => 4-aminobenzoate [cytoplasm] | several | - | - | -
4-aminobenzoate transport | 4-aminobenzoate [cytoplasm] => 4-aminobenzoate [mitochondrion] | several | - | - | -
4-aminobenzoate transport (reversible) | 4-aminobenzoate [mitochondrion] => 4-aminobenzoate [cytoplasm] | several | - | - | -
dihydropteroate synthase (No1) | 2-amino-6-(hydroxymethyl)-7,8-dihydropteridin-4-ol [mitochondrion] + 4-aminobenzoate [mitochondrion] + 0.0025484 prot_P53848 [cytoplasm] => 7,8-dihydropteroate [mitochondrion] + H2O [mitochondrion] | several | - | FOL1 [YNL256W] | -
dihydropteroate transport (reversible) | 7,8-dihydropteroate [mitochondrion] => 7,8-dihydropteroate [cytoplasm] | several | - | - | -
dihydropteroate transport | 7,8-dihydropteroate [cytoplasm] => 7,8-dihydropteroate [mitochondrion] | several | - | - | -
dihydropteroate synthase (No1) | (2-amino-4-hydroxy-7,8-dihydropteridin-6-yl)methyl trihydrogen diphosphate [mitochondrion] + 4-aminobenzoate [mitochondrion] + 0.0025484 prot_P53848 [cytoplasm] => 7,8-dihydropteroate [mitochondrion] + diphosphate [mitochondrion] | several | - | FOL1 [YNL256W] | -
4-hydroxybenzoate transport | 4-hydroxybenzoate [cytoplasm] => 4-hydroxybenzoate [mitochondrion] | several | - | - | -
4-hydroxybenzoate transport (reversible) | 4-hydroxybenzoate [mitochondrion] => 4-hydroxybenzoate [cytoplasm] | several | - | - | -
7,8-diaminononanoate transport | 7,8-diaminononanoate [extracellular] => 7,8-diaminononanoate [cytoplasm] | several | - | - | -
7,8-diaminononanoate transport (reversible) | 7,8-diaminononanoate [cytoplasm] => 7,8-diaminononanoate [extracellular] | several | - | - | -
acetaldehyde transport | acetaldehyde [mitochondrion] => acetaldehyde [cytoplasm] | several | - | - | -
acetaldehyde transport (reversible) | acetaldehyde [cytoplasm] => acetaldehyde [mitochondrion] | several | - | - | -
aldehyde dehydrogenase (acetylaldehyde, NAD) (No1) | acetaldehyde [mitochondrion] + H2O [mitochondrion] + NAD [mitochondrion] + 7.7375e-06 prot_P46367 [cytoplasm] => acetate [mitochondrion] + 2 H+ [mitochondrion] + NADH [mitochondrion] | several | - | ALD4 [YOR374W] | -
acetaldehyde transport (reversible) | acetaldehyde [cytoplasm] => acetaldehyde [extracellular] | several | - | - | -
acetaldehyde transport | acetaldehyde [extracellular] => acetaldehyde [cytoplasm] | several | - | - | -
bicarbonate transport | bicarbonate [cytoplasm] => bicarbonate [nucleus] | several | - | - | -
bicarbonate transport (reversible) | bicarbonate [nucleus] => bicarbonate [cytoplasm] | several | - | - | -
D-arabinose transport | D-arabinose [extracellular] => D-arabinose [cytoplasm] | several | - | HXT7 [YDR342C] or HXT4 [YHR092C] | -
D-arabinose transport (reversible) | D-arabinose [cytoplasm] => D-arabinose [extracellular] | several | - | HXT7 [YDR342C] or HXT4 [YHR092C] | -
D-erythrose 4-phosphate transport | D-erythrose 4-phosphate [cytoplasm] => D-erythrose 4-phosphate [mitochondrion] | several | - | - | -
D-erythrose 4-phosphate transport (reversible) | D-erythrose 4-phosphate [mitochondrion] => D-erythrose 4-phosphate [cytoplasm] | several | - | - | -
D-glucosamine 6-phosphate uniport | alpha-D-glucosamine 6-phosphate [extracellular] => alpha-D-glucosamine 6-phosphate [cytoplasm] | several | - | - | -
D-glucosamine 6-phosphate uniport (reversible) | alpha-D-glucosamine 6-phosphate [cytoplasm] => alpha-D-glucosamine 6-phosphate [extracellular] | several | - | - | -
D-sorbitol transport | D-glucitol [extracellular] => D-glucitol [cytoplasm] | several | - | HXT15 [YDL245C] or HXT13 [YEL069C] or HXT16 [YJR158W] or HXT17 [YNR072W] | -
D-sorbitol transport (reversible) | D-glucitol [cytoplasm] => D-glucitol [extracellular] | several | - | HXT15 [YDL245C] or HXT13 [YEL069C] or HXT16 [YJR158W] or HXT17 [YNR072W] | -
D-xylose transport | D-xylose [extracellular] => D-xylose [cytoplasm] | several | - | HXT4 [YHR092C] | -
D-xylose transport (reversible) | D-xylose [cytoplasm] => D-xylose [extracellular] | several | - | HXT4 [YHR092C] | -
deamino-NAD+ diffusion | deamido-NAD(+) [cytoplasm] => deamido-NAD(+) [nucleus] | several | - | - | -
deamino-NAD+ diffusion (reversible) | deamido-NAD(+) [nucleus] => deamido-NAD(+) [cytoplasm] | several | - | - | -
dhnpt transport | 7,8-dihydroneopterin [cytoplasm] => 7,8-dihydroneopterin [mitochondrion] | several | - | - | -
dhnpt transport (reversible) | 7,8-dihydroneopterin [mitochondrion] => 7,8-dihydroneopterin [cytoplasm] | several | - | - | -
dihydroneopterin aldolase (No1) | 7,8-dihydroneopterin [mitochondrion] + 0.0033875 prot_P53848 [cytoplasm] => 2-amino-6-(hydroxymethyl)-7,8-dihydropteridin-4-ol [mitochondrion] + glycolaldehyde [mitochondrion] | several | - | FOL1 [YNL256W] | -
2-amino-4-hydroxy-6-hydroxymethyldihydropteridine diphosphokinase (No1) | 2-amino-6-(hydroxymethyl)-7,8-dihydropteridin-4-ol [mitochondrion] + ATP [mitochondrion] + 0.00012121 prot_P53848 [cytoplasm] => (2-amino-4-hydroxy-7,8-dihydropteridin-6-yl)methyl trihydrogen diphosphate [mitochondrion] + AMP [mitochondrion] + H+ [mitochondrion] | several | - | FOL1 [YNL256W] | -
glycoaldehyde transport (reversible) | glycolaldehyde [mitochondrion] => glycolaldehyde [cytoplasm] | several | - | - | -
glycoaldehyde transport | glycolaldehyde [cytoplasm] => glycolaldehyde [mitochondrion] | several | - | - | -
glycoaldehyde transport (reversible) | glycolaldehyde [cytoplasm] => glycolaldehyde [extracellular] | several | - | - | -
glycoaldehyde transport | glycolaldehyde [extracellular] => glycolaldehyde [cytoplasm] | several | - | - | -
dihydrofolate transport | dihydrofolic acid [cytoplasm] => dihydrofolic acid [mitochondrion] | several | - | - | -
dihydrofolate transport (reversible) | dihydrofolic acid [mitochondrion] => dihydrofolic acid [cytoplasm] | several | - | - | -
dihydrofolate reductase (No1) | dihydrofolic acid [mitochondrion] + H+ [mitochondrion] + NADPH [mitochondrion] + 4.5612e-06 prot_P07807 [cytoplasm] => NADP(+) [mitochondrion] + THF [mitochondrion] | several | - | DFR1 [YOR236W] | -
dTTP uniport | dTTP [extracellular] => dTTP [cytoplasm] | several | - | - | -
dTTP uniport (reversible) | dTTP [cytoplasm] => dTTP [extracellular] | several | - | - | -
dUDP diffusion | dUDP [cytoplasm] => dUDP [nucleus] | several | - | - | -
dUDP diffusion (reversible) | dUDP [nucleus] => dUDP [cytoplasm] | several | - | - | -
dUMP transport | dUMP [cytoplasm] => dUMP [nucleus] | several | - | - | -
dUMP transport (reversible) | dUMP [nucleus] => dUMP [cytoplasm] | several | - | - | -
uridylate kinase (dUMP) (No1) | ATP [nucleus] + dUMP [nucleus] + 4.7893e-05 prot_P15700 [cytoplasm] => ADP [nucleus] + dUDP [nucleus] | several | - | URA6 [YKL024C] | -
ergosta-5,6,22,24,(28)-tetraen-3beta-ol transport | ergosta-5,7,22,24(28)-tetraen-3beta-ol [cytoplasm] => ergosta-5,7,22,24(28)-tetraen-3beta-ol [endoplasmic reticulum] | several | - | - | -
ergosta-5,6,22,24,(28)-tetraen-3beta-ol transport (reversible) | ergosta-5,7,22,24(28)-tetraen-3beta-ol [endoplasmic reticulum] => ergosta-5,7,22,24(28)-tetraen-3beta-ol [cytoplasm] | several | - | - | -
ergosta-5,7,22,24(28)-tetraen-3beta-ol transport (reversible) | ergosta-5,7,22,24(28)-tetraen-3beta-ol [cytoplasm] => ergosta-5,7,22,24(28)-tetraen-3beta-ol [extracellular] | several | - | - | -
ergosta-5,7,22,24(28)-tetraen-3beta-ol transport | ergosta-5,7,22,24(28)-tetraen-3beta-ol [extracellular] => ergosta-5,7,22,24(28)-tetraen-3beta-ol [cytoplasm] | several | - | - | -
C-s24 sterol reductase (No1) | ergosta-5,7,22,24(28)-tetraen-3beta-ol [endoplasmic reticulum] + H+ [endoplasmic reticulum] + NADPH [endoplasmic reticulum] + 0.00040219 prot_P25340 [cytoplasm] => ergosterol [endoplasmic reticulum] + NADP(+) [endoplasmic reticulum] | several | - | ERG4 [YGL012W] | -
farnesyl diphosphate transport | farnesyl diphosphate [cytoplasm] => farnesyl diphosphate [mitochondrion] | several | - | - | -
farnesyl diphosphate transport (reversible) | farnesyl diphosphate [mitochondrion] => farnesyl diphosphate [cytoplasm] | several | - | - | -
farnesyl diphosphate transport | farnesyl diphosphate [cytoplasm] => farnesyl diphosphate [lipid particle] | several | - | - | -
farnesyl diphosphate transport (reversible) | farnesyl diphosphate [lipid particle] => farnesyl diphosphate [cytoplasm] | several | - | - | -
glyoxylate transport | glyoxylate [cytoplasm] => glyoxylate [extracellular] | several | - | AQR1 [YNL065W] | -
glyoxylate transport (reversible) | glyoxylate [extracellular] => glyoxylate [cytoplasm] | several | - | AQR1 [YNL065W] | -
glyoxylate transport | glyoxylate [cytoplasm] => glyoxylate [peroxisome] | several | - | - | -
glyoxylate transport (reversible) | glyoxylate [peroxisome] => glyoxylate [cytoplasm] | several | - | - | -
hypoxanthine transport | hypoxanthine [extracellular] => hypoxanthine [cytoplasm] | several | - | - | -
hypoxanthine transport (reversible) | hypoxanthine [cytoplasm] => hypoxanthine [extracellular] | several | - | - | -
indole-3-acetaldehyde transport | indol-3-ylacetaldehyde [cytoplasm] => indol-3-ylacetaldehyde [mitochondrion] | several | - | - | -
indole-3-acetaldehyde transport (reversible) | indol-3-ylacetaldehyde [mitochondrion] => indol-3-ylacetaldehyde [cytoplasm] | several | - | - | -
indole-3-acetaldehyde transport | indol-3-ylacetaldehyde [cytoplasm] => indol-3-ylacetaldehyde [extracellular] | several | - | - | -
indole-3-acetaldehyde transport (reversible) | indol-3-ylacetaldehyde [extracellular] => indol-3-ylacetaldehyde [cytoplasm] | several | - | - | -
aldehyde dehydrogenase (indole-3-acetaldehyde, NAD) (No1) | H2O [mitochondrion] + indol-3-ylacetaldehyde [mitochondrion] + NAD [mitochondrion] + 3.9085e-06 prot_P46367 [cytoplasm] => 2 H+ [mitochondrion] + indole-3-acetate [mitochondrion] + NADH [mitochondrion] | several | - | ALD4 [YOR374W] | -
L-arabinitol transport | L-arabinitol [extracellular] => L-arabinitol [cytoplasm] | several | - | - | -
L-arabinitol transport (reversible) | L-arabinitol [cytoplasm] => L-arabinitol [extracellular] | several | - | - | -
L-arabinoase transport | L-arabinose [extracellular] => L-arabinose [cytoplasm] | several | - | HXT7 [YDR342C] or HXT4 [YHR092C] | -
L-arabinoase transport (reversible) | L-arabinose [cytoplasm] => L-arabinose [extracellular] | several | - | HXT7 [YDR342C] or HXT4 [YHR092C] | -
L-erythro-4-hydroxyglutamate transport | erythro-4-hydroxy-L-glutamic acid [cytoplasm] => erythro-4-hydroxy-L-glutamic acid [mitochondrion] | several | - | - | -
L-erythro-4-hydroxyglutamate transport (reversible) | erythro-4-hydroxy-L-glutamic acid [mitochondrion] => erythro-4-hydroxy-L-glutamic acid [cytoplasm] | several | - | - | -
L-erythro-4-hydroxyglutamate transport | erythro-4-hydroxy-L-glutamic acid [cytoplasm] => erythro-4-hydroxy-L-glutamic acid [peroxisome] | several | - | - | -
L-erythro-4-hydroxyglutamate transport (reversible) | erythro-4-hydroxy-L-glutamic acid [peroxisome] => erythro-4-hydroxy-L-glutamic acid [cytoplasm] | several | - | - | -
L-1-pyrroline-3-hydroxy-5-carboxylate dehydrogenase (reversible) (No1) | erythro-4-hydroxy-L-glutamic acid [mitochondrion] + H+ [mitochondrion] + NADH [mitochondrion] + 0.00018519 prot_P07275 [cytoplasm] => 1-pyrroline-3-hydroxy-5-carboxylic acid [mitochondrion] + 2 H2O [mitochondrion] + NAD [mitochondrion] | several | - | PUT2 [YHR037W] | -
L-1-pyrroline-3-hydroxy-5-carboxylate dehydrogenase (No1) | 1-pyrroline-3-hydroxy-5-carboxylic acid [mitochondrion] + 2 H2O [mitochondrion] + NAD [mitochondrion] + 0.00018519 prot_P07275 [cytoplasm] => erythro-4-hydroxy-L-glutamic acid [mitochondrion] + H+ [mitochondrion] + NADH [mitochondrion] | several | - | PUT2 [YHR037W] | -
L-4-hydroxyglutamate semialdehyde dehydrogenase (reversible) (No1) | erythro-4-hydroxy-L-glutamic acid [mitochondrion] + 2 H+ [mitochondrion] + NADH [mitochondrion] + 0.00018519 prot_P07275 [cytoplasm] => H2O [mitochondrion] + L-4-hydroxyglutamic semialdehyde [mitochondrion] + NAD [mitochondrion] | several | - | PUT2 [YHR037W] | -
L-4-hydroxyglutamate semialdehyde dehydrogenase (No1) | H2O [mitochondrion] + L-4-hydroxyglutamic semialdehyde [mitochondrion] + NAD [mitochondrion] + 0.00018519 prot_P07275 [cytoplasm] => erythro-4-hydroxy-L-glutamic acid [mitochondrion] + 2 H+ [mitochondrion] + NADH [mitochondrion] | several | - | PUT2 [YHR037W] | -
L-homoserine transport | L-homoserine [extracellular] => L-homoserine [cytoplasm] | several | - | - | -
L-homoserine transport (reversible) | L-homoserine [cytoplasm] => L-homoserine [extracellular] | several | - | - | -
L-sorbitol transport | L-glucitol [extracellular] => L-glucitol [cytoplasm] | several | - | HXT15 [YDL245C] or HXT13 [YEL069C] or HXT16 [YJR158W] or HXT17 [YNR072W] | -
L-sorbitol transport (reversible) | L-glucitol [cytoplasm] => L-glucitol [extracellular] | several | - | HXT15 [YDL245C] or HXT13 [YEL069C] or HXT16 [YJR158W] or HXT17 [YNR072W] | -
L-sorbose transport | L-sorbose [extracellular] => L-sorbose [cytoplasm] | several | - | HXT15 [YDL245C] or HXT7 [YDR342C] or HXT6 [YDR343C] or HXT3 [YDR345C] or HXT13 [YEL069C] or HXT10 [YFL011W] or HXT4 [YHR092C] or HXT1 [YHR094C] or HXT5 [YHR096C] or HXT8 [YJL214W] or HXT9 [YJL219W] or HXT16 [YJR158W] or HXT2 [YMR011W] or HXT17 [YNR072W] or HXT11 [YOL156W] | -
L-sorbose transport (reversible) | L-sorbose [cytoplasm] => L-sorbose [extracellular] | several | - | HXT15 [YDL245C] or HXT7 [YDR342C] or HXT6 [YDR343C] or HXT3 [YDR345C] or HXT13 [YEL069C] or HXT10 [YFL011W] or HXT4 [YHR092C] or HXT1 [YHR094C] or HXT5 [YHR096C] or HXT8 [YJL214W] or HXT9 [YJL219W] or HXT16 [YJR158W] or HXT2 [YMR011W] or HXT17 [YNR072W] or HXT11 [YOL156W] | -
phenylacetaldehyde transport | phenylacetaldehyde [cytoplasm] => phenylacetaldehyde [extracellular] | several | - | - | -
phenylacetaldehyde transport (reversible) | phenylacetaldehyde [extracellular] => phenylacetaldehyde [cytoplasm] | several | - | - | -
phenylacetaldehyde transport | phenylacetaldehyde [cytoplasm] => phenylacetaldehyde [mitochondrion] | several | - | - | -
phenylacetaldehyde transport (reversible) | phenylacetaldehyde [mitochondrion] => phenylacetaldehyde [cytoplasm] | several | - | - | -
protoporphyrinogen IX transport | protoporphyrinogen [cytoplasm] => protoporphyrinogen [mitochondrion] | several | - | - | -
protoporphyrinogen IX transport (reversible) | protoporphyrinogen [mitochondrion] => protoporphyrinogen [cytoplasm] | several | - | - | -
protoporphyrinogen oxidase (No1) | 3 oxygen [mitochondrion] + 2 protoporphyrinogen [mitochondrion] + 0.00012684 prot_P40012 [cytoplasm] => 6 H2O [mitochondrion] + 2 protoporphyrin [mitochondrion] | several | - | HEM14 [YER014W] | -
PRPP transport | PRPP [cytoplasm] => PRPP [mitochondrion] | several | - | - | -
PRPP transport (reversible) | PRPP [mitochondrion] => PRPP [cytoplasm] | several | - | - | -
nicotinate-nucleotide diphosphorylase (carboxylating) (No1) | 2 H+ [mitochondrion] + PRPP [mitochondrion] + quinolinate [mitochondrion] + 4.6296e-05 prot_P43619 [cytoplasm] => carbon dioxide [mitochondrion] + diphosphate [mitochondrion] + nicotinic acid D-ribonucleotide [mitochondrion] | several | - | BNA6 [YFR047C] | -
quinolinate transport | quinolinate [cytoplasm] => quinolinate [mitochondrion] | several | - | - | -
quinolinate transport (reversible) | quinolinate [mitochondrion] => quinolinate [cytoplasm] | several | - | - | -
reduced thioredoxin transport | TRX1 [cytoplasm] => TRX1 [peroxisome] | several | - | - | -
reduced thioredoxin transport (reversible) | TRX1 [peroxisome] => TRX1 [cytoplasm] | several | - | - | -
squalene transport | squalene [cytoplasm] => squalene [endoplasmic reticulum] | several | - | - | -
squalene transport (reversible) | squalene [endoplasmic reticulum] => squalene [cytoplasm] | several | - | - | -
squalene epoxidase (NAD) (No1) | H+ [endoplasmic reticulum] + NADH [endoplasmic reticulum] + oxygen [endoplasmic reticulum] + squalene [endoplasmic reticulum] + 0.003655 prot_P32476 [cytoplasm] => (S)-2,3-epoxysqualene [endoplasmic reticulum] + H2O [endoplasmic reticulum] + NAD [endoplasmic reticulum] | several | - | ERG1 [YGR175C] | -
squalene-2,3-epoxide transport | (S)-2,3-epoxysqualene [endoplasmic reticulum] => (S)-2,3-epoxysqualene [cytoplasm] | several | - | - | -
squalene-2,3-epoxide transport (reversible) | (S)-2,3-epoxysqualene [cytoplasm] => (S)-2,3-epoxysqualene [endoplasmic reticulum] | several | - | - | -
squalene epoxidase (NADP) (No1) | H+ [endoplasmic reticulum] + NADPH [endoplasmic reticulum] + oxygen [endoplasmic reticulum] + squalene [endoplasmic reticulum] + 0.003655 prot_P32476 [cytoplasm] => (S)-2,3-epoxysqualene [endoplasmic reticulum] + H2O [endoplasmic reticulum] + NADP(+) [endoplasmic reticulum] | several | - | ERG1 [YGR175C] | -
succinate transport | succinate [extracellular] => succinate [cytoplasm] | several | - | - | -
succinate transport (reversible) | succinate [cytoplasm] => succinate [extracellular] | several | - | - | -
thymidine transport | thymidine [extracellular] => thymidine [cytoplasm] | several | - | - | -
thymidine transport (reversible) | thymidine [cytoplasm] => thymidine [extracellular] | several | - | - | -
xanthine transport | 9H-xanthine [extracellular] => 9H-xanthine [cytoplasm] | several | - | - | -
xanthine transport (reversible) | 9H-xanthine [cytoplasm] => 9H-xanthine [extracellular] | several | - | - | -
xylitol transport | xylitol [extracellular] => xylitol [cytoplasm] | several | - | HXT15 [YDL245C] or FPS1 [YLL043W] | -
xylitol transport (reversible) | xylitol [cytoplasm] => xylitol [extracellular] | several | - | HXT15 [YDL245C] or FPS1 [YLL043W] | -
14-demethyllanosterol transport | 14-demethyllanosterol [extracellular] => 14-demethyllanosterol [cytoplasm] | several | - | - | -
14-demethyllanosterol transport (reversible) | 14-demethyllanosterol [cytoplasm] => 14-demethyllanosterol [extracellular] | several | - | - | -
malonyl-CoA transport, cytoplasm-ER membrane | malonyl-CoA [cytoplasm] => malonyl-CoA [endoplasmic reticulum membrane] | several | - | - | -
malonyl-CoA transport, cytoplasm-ER membrane (reversible) | malonyl-CoA [endoplasmic reticulum membrane] => malonyl-CoA [cytoplasm] | several | - | - | -
CDP-ethanolamine transport, cytoplasm-ER membrane | CDP-ethanolamine [cytoplasm] => CDP-ethanolamine [endoplasmic reticulum membrane] | several | - | - | -
CDP-ethanolamine transport, cytoplasm-ER membrane (reversible) | CDP-ethanolamine [endoplasmic reticulum membrane] => CDP-ethanolamine [cytoplasm] | several | - | - | -
CDP-choline transport, cytoplasm-ER membrane | CDP-choline [cytoplasm] => CDP-choline [endoplasmic reticulum membrane] | several | - | - | -
CDP-choline transport, cytoplasm-ER membrane (reversible) | CDP-choline [endoplasmic reticulum membrane] => CDP-choline [cytoplasm] | several | - | - | -
Probable ATP-dependent permease | cholesterol [endoplasmic reticulum] => cholesterol [endoplasmic reticulum membrane] | several | - | ADP1 [YCR011C] | -
Probable ATP-dependent permease (reversible) | cholesterol [endoplasmic reticulum membrane] => cholesterol [endoplasmic reticulum] | several | - | ADP1 [YCR011C] | -
Zinc transporter YKE4 | Zn(2+) [cytoplasm] => Zn(2+) [endoplasmic reticulum] | several | - | YKE4 [YIL023C] | -
Zinc transporter YKE4 (reversible) | Zn(2+) [endoplasmic reticulum] => Zn(2+) [cytoplasm] | several | - | YKE4 [YIL023C] | -
Zn(2+) transport (reversible) | H+ [cytoplasm] + Zn(2+) [cytoplasm] => H+ [extracellular] + Zn(2+) [extracellular] | several | - | ZRT1 [YGL255W] or ZRT2 [YLR130C] | -
Zn(2+) transport | H+ [extracellular] + Zn(2+) [extracellular] => H+ [cytoplasm] + Zn(2+) [cytoplasm] | several | - | ZRT1 [YGL255W] or ZRT2 [YLR130C] | -
Zinc transporter YKE4 | Zn(2+) [mitochondrion] => Zn(2+) [vacuole] | several | - | ZRC1 [YMR243C] or COT1 [YOR316C] | -
Zinc transporter YKE4 (reversible) | Zn(2+) [vacuole] => Zn(2+) [mitochondrion] | several | - | ZRC1 [YMR243C] or COT1 [YOR316C] | -
Magnesium transporter MRS2, mitochondrial (RNA-splicing protein MRS2) | Mg(2+) [cytoplasm] => Mg(2+) [mitochondrion] | several | - | MRS2 [YOR334W] or MFM1 [YPL060W] | -
Magnesium transporter MRS2, mitochondrial (RNA-splicing protein MRS2) (reversible) | Mg(2+) [mitochondrion] => Mg(2+) [cytoplasm] | several | - | MRS2 [YOR334W] or MFM1 [YPL060W] | -
Mg(2+) transport (reversible) | H+ [cytoplasm] + Mg(2+) [cytoplasm] => H+ [extracellular] + Mg(2+) [extracellular] | several | - | HIP1 [YGR191W] or ALR1 [YOL130W] | -
Mg(2+) transport | H+ [extracellular] + Mg(2+) [extracellular] => H+ [cytoplasm] + Mg(2+) [cytoplasm] | several | - | HIP1 [YGR191W] or ALR1 [YOL130W] | -
Iron-sulfur clusters transporter ATM1, mitochondrial | ATP [mitochondrion] + H2O [mitochondrion] + porphyrin [mitochondrion] => ADP [mitochondrion] + H+ [mitochondrion] + phosphate [mitochondrion] + porphyrin [cytoplasm] | several | - | ATM1 [YMR301C] | -
Iron-sulfur clusters transporter ATM1, mitochondrial (reversible) | ADP [mitochondrion] + H+ [mitochondrion] + phosphate [mitochondrion] + porphyrin [cytoplasm] => ATP [mitochondrion] + H2O [mitochondrion] + porphyrin [mitochondrion] | several | - | ATM1 [YMR301C] | -
glycerol 2-phosphate(2-) transport | glycerol 2-phosphate(2-) [extracellular] => glycerol 2-phosphate(2-) [cytoplasm] | several | - | - | -
glycerol 2-phosphate(2-) transport (reversible) | glycerol 2-phosphate(2-) [cytoplasm] => glycerol 2-phosphate(2-) [extracellular] | several | - | - | -
L-Threonine phosphate transport in via proton symport | H+ [extracellular] + O-phospho-L-threonine [extracellular] => H+ [cytoplasm] + O-phospho-L-threonine [cytoplasm] | several | - | - | -
L-Threonine phosphate transport in via proton symport (reversible) | H+ [cytoplasm] + O-phospho-L-threonine [cytoplasm] => H+ [extracellular] + O-phospho-L-threonine [extracellular] | several | - | - | -
Guanosine transport via proton symport | H+ [extracellular] + guanosine 2'-monophosphate [extracellular] => H+ [cytoplasm] + guanosine 2'-monophosphate [cytoplasm] | several | - | - | -
Guanosine transport via proton symport (reversible) | H+ [cytoplasm] + guanosine 2'-monophosphate [cytoplasm] => H+ [extracellular] + guanosine 2'-monophosphate [extracellular] | several | - | - | -
Guanosine transport via proton symport(for 3'-GMP) | H+ [extracellular] + 3'-GMP [extracellular] => H+ [cytoplasm] + 3'-GMP [cytoplasm] | several | - | - | -
Guanosine transport via proton symport(for 3'-GMP) (reversible) | H+ [cytoplasm] + 3'-GMP [cytoplasm] => H+ [extracellular] + 3'-GMP [extracellular] | several | - | - | -
2-Phosphoglycolate transport in/out via proton symport | H+ [extracellular] + 2-phosphoglycolate [extracellular] => H+ [cytoplasm] + 2-phosphoglycolate [cytoplasm] | several | - | - | -
2-Phosphoglycolate transport in/out via proton symport (reversible) | H+ [cytoplasm] + 2-phosphoglycolate [cytoplasm] => H+ [extracellular] + 2-phosphoglycolate [extracellular] | several | - | - | -
cysteamine S-phosphate transport via proton symport | cysteamine S-phosphate [extracellular] => cysteamine S-phosphate [cytoplasm] | several | - | - | -
cysteamine S-phosphate transport via proton symport (reversible) | cysteamine S-phosphate [cytoplasm] => cysteamine S-phosphate [extracellular] | several | - | - | -
2-aminobutyrate transport | H+ [extracellular] + 2-aminobutanoate [extracellular] => H+ [cytoplasm] + 2-aminobutanoate [cytoplasm] | several | - | - | -
2-aminobutyrate transport (reversible) | H+ [cytoplasm] + 2-aminobutanoate [cytoplasm] => H+ [extracellular] + 2-aminobutanoate [extracellular] | several | - | - | -
Uridine 2'-phosphate transport in via proton symport | H+ [extracellular] + uridine 2'-phosphate [extracellular] => H+ [cytoplasm] + uridine 2'-phosphate [cytoplasm] | several | - | - | -
Uridine 2'-phosphate transport in via proton symport (reversible) | H+ [cytoplasm] + uridine 2'-phosphate [cytoplasm] => H+ [extracellular] + uridine 2'-phosphate [extracellular] | several | - | - | -
3'-UMP transport in via proton symport | H+ [extracellular] + 3'-UMP [extracellular] => H+ [cytoplasm] + 3'-UMP [cytoplasm] | several | - | - | -